One subsystem of AGORA2 Parascardovia denticolens IPLA 20019, a genome-scale metabolic model of Parascardovia denticolens IPLA 20019, version 2.01: 4 reactions and 4 genes.
Reactions are grouped by the subsystem they have in other AGORA2 strains.

reaction | equation | compartment | EC | gene rule | PMID
Ferroxidase | 4 Fe2+ + 4 H+ + O2 -> 4 Fe3+ + 2 H2O | cytoplasm | 1.16.3.1 | A200_RS02600 | -
GTP diphosphokinase | ATP + GTP -> AMP + Guanosine 3-diphosphate 5-triphosphate + H+ | cytoplasm | 2.7.6.5 | A200_RS03450 or A200_RS03325 | -
Riboflavin Kinase | ATP + Riboflavin -> ADP + FMN + H+ | cytoplasm | 2.7.1.26 | A200_RS06505 and A200_RS06505 | -
FMN Adenylyltransferase | ATP + FMN + H+ -> FAD + Diphosphate | cytoplasm | 2.7.7.2 | A200_RS06505 and A200_RS06505 | -

Subsystem: Vitamin B2 metabolism